Novobiocin biosynthesis - Yersinia pseudotuberculosis 1
KEGG pathway ypc00401
Organism: Yersinia pseudotuberculosis 1 (Prokaryotes > Bacteria > Enterobacteria > Yersinia)
Projected from a reference pathway through KEGG orthologs, so not all of it need apply to this organism.
Class: Metabolism > Biosynthesis of other secondary metabolites

Reactions:
* L-Tyrosine <=> 3-(4-Hydroxyphenyl)pyruvate. L-Tyrosine + 2-Oxoglutarate <=> 3-(4-Hydroxyphenyl)pyruvate + L-Glutamate (R00734, EC 2.6.1.1, 2.6.1.57, 2.6.1.9). Catalysed by aspartate aminotransferase: aspC (BZ23_1047); histidinol-phosphate aminotransferase: hisC (BZ23_1176); aromatic-amino-acid transaminase: tyrB (BZ23_4017).
* Prephenate => 3-(4-Hydroxyphenyl)pyruvate. Prephenate + NAD+ <=> 3-(4-Hydroxyphenyl)pyruvate + CO2 + NADH + H+ (R01728, EC 1.3.1.12). Catalysed by chorismate mutase / prephenate dehydrogenase: tyrA (BZ23_324).
